Steroid metabolism in Homo sapiens
Subsystem of blankName (saracardoso/Metabolic_Models), a genome-scale metabolic model of Homo sapiens. It holds 73 reactions and 92 genes.

1. MAR01644, EC 4.2.1.107
   3alpha,7alpha,12alpha-trihydroxy-5beta-cholest-24-enoyl-CoA + H2O -> (24R,25R)3alpha,7alpha,12alpha,24-tetrahydroxy-5beta-cholestanoyl-CoA  (mitochondria)
   Genes: ACAA1 and EHHADH and HSD17B4
   Evidence: PMID 10709654

2. MAR01651, EC 1.1.1.35, 1.1.1.211
   (24R,25R)3alpha,7alpha,12alpha,24-tetrahydroxy-5beta-cholestanoyl-CoA + NAD+ <-> 3alpha,7alpha,12alpha-trihydroxy-5beta-24-oxocholestanoyl-CoA + H+ + NADH  (mitochondria)
   Genes: HSD17B10 and HADHA and HADH
   Evidence: PMID 10709654

3. MAR01920, EC 3.1.6.2
   cholesterol-sulfate + H2O -> cholesterol + H+ + sulfate  (cytosol)
   Genes: STS
   Evidence: PMID 1606923, 10049998 Closed in the default model.

4. MAR01924
   cholesterol + STAR -> cholesterol-STAR  (cytosol)
   Genes: STARD7 or STARD8 or STARD13 or STAR or STARD9 or STARD4 or STARD5 or STARD6 or STARD10
   Evidence: PMID 15897605 Closed in the default model.

5. MAR01926
   cholesterol-STAR -> cholesterol + STAR  (mitochondria)
   Evidence: PMID 16973755 Closed in the default model.

6. MAR01927, EC 1.14.13.-
   cholesterol + H+ + NADPH + O2 -> 22beta-hydroxycholesterol + H2O + NADP+  (mitochondria)
   Genes: COQ6 or CYP2E1 or CYP4V2
   Evidence: PMID 9578606, 3024157 Closed in the default model.

7. MAR01928, EC 1.14.15.16
   22beta-hydroxycholesterol + H+ + NADPH + O2 -> 20alpha,22beta dihydroxycholesterol + H2O + NADP+  (mitochondria)
   Genes: CYP11A1
   Evidence: PMID 3024157, 9578606 Closed in the default model.

8. MAR01929, EC 1.14.15.16
   20alpha,22beta dihydroxycholesterol + H+ + NADPH + O2 -> 2 H2O + isocaproic-aldehyde + NADP+ + pregnenolone  (mitochondria)
   Genes: CYP11A1
   Evidence: PMID 9578606, 3024157 Closed in the default model.

9. MAR07935, EC 1.14.15.6
   cholesterol + H+ + NADPH + 2 O2 -> 2 H2O + isocaproic-aldehyde + NADP+ + pregnenolone  (mitochondria)
   Genes: CYP11A1

10. Formation of 21-hydroxypregnenolone, EC 1.14.99.10
   H+ + NADPH + O2 + pregnenolone -> 21-hydroxypregnenolone + H2O + NADP+  (cytosol)
   Genes: CYP21A2 Closed in the default model.

11. Formation of 11-deoxycorticosterone, EC 1.1.1.145, 5.3.3.1
   21-hydroxypregnenolone + NAD+ -> 11-deoxycorticosterone + H+ + NADH  (cytosol)
   Genes: HSD3B1 or HSD3B2 Closed in the default model.

12. MAR01948, EC 1.14.99.10
   17alpha-hydroxypregnenolone + H+ + NADPH + O2 -> 17alpha,21-dihydroxypregnenolone + H2O + NADP+  (cytosol)
   Genes: CYP21A2 Closed in the default model.

13. MAR01949, EC 1.1.1.145, 5.3.3.1
   17alpha,21-dihydroxypregnenolone + NAD+ -> 11-deoxycortisol + H+ + NADH  (cytosol)
   Genes: HSD3B1 or HSD3B2 Closed in the default model.

14. MAR01990, EC 1.14.99.10
   cortisol + H2O + NADP+ -> 21-deoxycortisol + H+ + NADPH + O2  (cytosol)
   Genes: CYP21A2 Closed in the default model.

15. MAR01991, EC 1.14.99.9
   21-deoxycortisol + H2O + NADP+ -> 11beta-hydroxyprogesterone + H+ + NADPH + O2  (cytosol)
   Genes: CYP17A1 Closed in the default model.

16. MAR01992, EC 1.14.99.10
   11beta-hydroxyprogesterone + H+ + NADPH + O2 -> corticosterone + H2O + NADP+  (cytosol)
   Genes: CYP21A2

17. MAR02003, EC 1.1.1.213
   3alpha-hydroxy-5alpha-pregnan-20-one + NADP+ <-> 5alpha-pregnane-3,20-dione + H+ + NADPH  (cytosol)
   Genes: AKR1C2 or AKR1C1 or AKR1C3 or AKR1C4

18. MAR02002, EC 1.3.1.30
   5alpha-pregnane-3,20-dione + NADP+ <-> H+ + NADPH + progesterone  (cytosol)
   Genes: SRD5A3 or SRD5A1 or SRD5A2

19. MAR01993, EC 1.14.15.4
   H+ + NADPH + O2 + progesterone -> 11beta-hydroxyprogesterone + H2O + NADP+  (cytosol)
   Genes: CYP11B1 or CYP11B2

20. MAR02007, EC 1.14.99.10
   H+ + NADPH + O2 + progesterone -> 11-deoxycorticosterone + H2O + NADP+  (cytosol)
   Genes: CYP21A2
   Evidence: PMID 3487786, 3038528

21. MAR07976
   H+ + NADPH + progesterone -> 20alpha-hydroxy-4-pregnen-3-one + NADP+  (cytosol)
   Genes: AKR1C1

22. MAR10066
   20alpha-hydroxy-4-pregnen-3-one + NAD+ -> H+ + NADH + progesterone  (cytosol)
   Genes: AKR1C1
   Evidence: PMID 11013348, 6935192, 10557352, 8172618 Closed in the default model.

23. MAR02004, EC 1.1.1.50
   5alpha-pregnane-3,20-dione + H+ + NADH <-> allopregnanolone + NAD+  (cytosol)
   Genes: AKR1C4
   Evidence: PMID 12416991

24. MAR02005, EC 1.14.99.10
   allopregnanolone + H+ + NADH + O2 -> 21-hydroxyallopregnanolone + H2O + NAD+  (cytosol)
   Genes: CYP21A2
   Evidence: PMID 12376740

25. MAR02009, EC 1.14.15.4
   11-deoxycorticosterone + H+ + NADPH + O2 -> corticosterone + H2O + NADP+  (mitochondria)
   Genes: CYP11B1 or CYP11B2
   Evidence: PMID 2592361, 1741400 Closed in the default model.

26. MAR02010, EC 1.14.15.5
   corticosterone + H+ + NADPH + O2 -> 18-hydroxycorticosterone + H2O + NADP+  (mitochondria)
   Genes: CYP11B2
   Evidence: PMID 2592361, 2256920 Closed in the default model.

27. MAR02011, EC 1.14.15.5
   18-hydroxycorticosterone + H+ + NADPH + O2 -> aldosterone + 2 H2O + NADP+  (mitochondria)
   Genes: CYP11B2
   Evidence: PMID 2592361, 2256920 Closed in the default model.

28. MAR04766, EC 2.4.1.17
   bilirubin + 2 UDP-glucuronate -> bilirubin-bisglucuronoside + 2 UDP  (endoplasmic reticulum)
   Genes: UGT2B10 or UGT2A3 or UGT2B28 or UGT3A1 or UGT2B4 or UGT1A6 or UGT3A2 or UGT2B7 or UGT2A1 or UGT2B15 or UGT2B17 or UGT2B11 or UGT1A5 or UGT1A9 or UGT1A1 or UGT1A8 or UGT1A10 or UGT1A3 or UGT1A7 or UGT1A4
   Evidence: PMID 10575553, 12920162, 16399341 Closed in the default model.

29. MAR06795, EC 1.11.1.8
   2 3,5-diiodo-L-tyrosine + H2O2 -> dehydroalanine + 2 H2O + thyroxine  (cytosol)
   Genes: TPO

30. MAR06796, EC 1.11.1.8
   3,5-diiodo-L-tyrosine + 3-iodo-L-tyrosine + H2O2 -> dehydroalanine + 2 H2O + triiodothyronine  (cytosol)
   Genes: TPO

31. MAR07930, EC 5.3.3.1
   NAD+ + pregnenolone -> H+ + NADH + progesterone  (cytosol)
   Genes: HSD3B1 or HSD3B2 Closed in the default model.

32. MAR07934, EC 1.14.15.5
   11-deoxycorticosterone + H+ + NADPH + 2 O2 -> aldosterone + 2 H2O + NADP+  (mitochondria)
   Genes: CYP11B2

33. MAR07936, EC 1.14.99.9
   17alpha-hydroxypregnenolone + H+ + NADPH + 0.5 O2 -> acetaldehyde + dehydroepiandrosterone + H2O + NADP+  (endoplasmic reticulum)
   Genes: CYP17A1 Closed in the default model.

34. MAR07954, EC 5.3.3.1
   dehydroepiandrosterone + NAD+ -> 4-androstene-3,17-dione + H+ + NADH  (endoplasmic reticulum)
   Genes: HSD3B1 or HSD3B2 Closed in the default model.

35. MAR07940
   4-androstene-3,17-dione + NADPH + 2 O2 -> estrone + formate + 2 H2O + NADP+  (endoplasmic reticulum)
   Genes: CYP3A43 or CYP2D6 or CYP3A5 or CYP2C18 or CYP2E1 or CYP2J2 or CYP19A1 or CYP1B1 or CYP2C9 or CYP2C8 or CYP1A1 or CYP1A2 or CYP4B1 or CYP2U1 or CYP3A4 or CYP3A7 or CYP2S1 or CYP4F11 or CYP4Z1 or CYP4F12 or CYP4X1 or CYP4F8 or CYP2B6 or CYP2F1 or CYP2A13 or CYP2A7 or CYP2A6 or CYP3A7-CYP3A51P Closed in the default model.

36. MAR07962, EC 2.4.1.17
   estrone + UDP-glucuronate -> estrone-glucuronide + UDP  (endoplasmic reticulum)
   Genes: UGT1A1 or UGT1A8 or UGT1A10

37. MAR07968, EC 1.1.1.62, 1.1.1.64
   estrone + H+ + NADH -> estradiol-17beta + NAD+  (endoplasmic reticulum)
   Genes: HSD17B6 or HSD17B2 or HSD17B1 or HSD17B7 or HSD17B12 or HSD17B11 or HSD17B8 Closed in the default model.

38. MAR07648, EC 2.4.1.17
   estradiol-17beta + UDP-glucuronate -> estradiol-17beta 3-glucuronide + UDP  (endoplasmic reticulum)
   Genes: UGT2B10 or UGT2A3 or UGT2B28 or UGT3A1 or UGT2B4 or UGT1A6 or UGT3A2 or UGT2B7 or UGT2A1 or UGT2B15 or UGT2B17 or UGT2B11 or UGT1A5 or UGT1A9 or UGT1A1 or UGT1A8 or UGT1A10 or UGT1A3 or UGT1A7 or UGT1A4

39. ESTRr
   estradiol-17beta + H+ + NADPH + O2 -> estriol + H2O + NADP+  (endoplasmic reticulum)

40. MAR07984, EC 2.4.1.17
   estriol + UDP-glucuronate -> 16-glucuronide-estriol + UDP  (endoplasmic reticulum)
   Genes: UGT2B28 or UGT2B4 or UGT1A1 or UGT1A8 or UGT1A10 Closed in the default model.

41. MAR02041, EC 1.1.1.62, 1.1.1.64
   estrone [endoplasmic reticulum] + H+ [cytosol] + NADPH [endoplasmic reticulum] -> estradiol-17beta [endoplasmic reticulum] + NADP+ [endoplasmic reticulum]
   Genes: HSD17B6 or HSD17B2 or HSD17B1 or HSD17B7 or HSD17B12 or HSD17B11 or HSD17B8
   Evidence: PMID 19027824 Closed in the default model.

42. Testicular 17-Beta-Hydroxysteroid Dehydrogenase, EC 1.1.1.62
   estrone + H+ + NADPH -> estradiol-17beta + NADP+  (endoplasmic reticulum)
   Genes: HSD17B7
   Evidence: PMID 12732193

43. MAR07955, EC 1.1.1.239
   4-androstene-3,17-dione + H+ + NADH -> NAD+ + testosterone  (endoplasmic reticulum)
   Genes: HSD17B6 or HSD17B2 or HSD17B8 Closed in the default model.

44. MAR07941
   NADPH + 2 O2 + testosterone -> estradiol-17beta + formate + 2 H2O + NADP+  (endoplasmic reticulum)
   Genes: CYP3A43 or CYP2D6 or CYP3A5 or CYP2C18 or CYP2E1 or CYP2J2 or CYP19A1 or CYP1B1 or CYP2C9 or CYP2C8 or CYP1A1 or CYP1A2 or CYP4B1 or CYP2U1 or CYP3A4 or CYP3A7 or CYP2S1 or CYP4F11 or CYP4Z1 or CYP4F12 or CYP4X1 or CYP4F8 or CYP2B6 or CYP2F1 or CYP2A13 or CYP2A7 or CYP2A6 or CYP3A7-CYP3A51P Closed in the default model.

45. MAR07957, EC 1.14.14.1
   H+ + NADPH + O2 + testosterone -> 19-hydroxytestosterone + H2O + NADP+  (endoplasmic reticulum)
   Genes: CYP3A43 or CYP2D6 or CYP3A5 or CYP2C18 or CYP2E1 or CYP2J2 or CYP19A1 or CYP1B1 or CYP2C9 or CYP2C8 or CYP1A1 or CYP1A2 or CYP4B1 or CYP2U1 or CYP3A4 or CYP3A7 or CYP2C19 or CYP2S1 or CYP4F11 or CYP4Z1 or CYP4F12 or CYP4X1 or CYP4F8 or CYP2B6 or CYP2F1 or CYP2A13 or CYP2A7 or CYP2A6 or CYP3A7-CYP3A51P Closed in the default model.

46. MAR07958, EC 1.14.14.1
   H+ + NADPH + O2 + testosterone -> 6beta-hydroxytestosterone + H2O + NADP+  (endoplasmic reticulum)
   Genes: CYP3A7 or CYP3A7-CYP3A51P Closed in the default model.

47. MAR07959, EC 2.4.1.17
   testosterone + UDP-glucuronate -> testosterone glucuronide + UDP  (endoplasmic reticulum)
   Genes: UGT2B28 or UGT2B7 or UGT2B17 or UGT1A1 or UGT1A8 or UGT1A10 Closed in the default model.

48. MAR07939, EC 5.3.3.1
   17alpha-hydroxypregnenolone + NAD+ -> 17alpha-hydroxyprogesterone + H+ + NADH  (endoplasmic reticulum)
   Genes: HSD3B1 or HSD3B2 Closed in the default model.

49. MAR07928, EC 1.14.99.10
   17alpha-hydroxyprogesterone + H+ + NADPH + O2 -> 11-deoxycortisol + H2O + NADP+  (endoplasmic reticulum)
   Genes: CYP21A2

50. MAR07938, EC 1.14.99.9
   17alpha-hydroxyprogesterone + H+ + NADPH + 0.5 O2 -> 4-androstene-3,17-dione + acetaldehyde + H2O + NADP+  (endoplasmic reticulum)
   Genes: CYP17A1 Closed in the default model.

51. MAR07942, EC 1.1.1.146
   cortisone + H+ + NADPH -> cortisol + NADP+  (endoplasmic reticulum)
   Genes: HSD11B1 Closed in the default model.

52. RE2768R, EC 2.3.1.65
   cortisol + H+ + NADPH -> 11beta-hydroxyandrost-4-ene-3,17-dione + acetaldehyde + H2O + NADP+  (endoplasmic reticulum)
   Genes: CYP17A1
   Evidence: PMID 10049998

53. MAR07943, EC 1.1.1.-
   cortisone + H+ + NADH -> cortisol + NAD+  (endoplasmic reticulum)
   Genes: HSD11B2 Closed in the default model.

54. MAR07945, EC 3.1.6.2
   estrone 3-sulfate + H2O -> estrone + H+ + sulfate  (endoplasmic reticulum)
   Genes: STS Closed in the default model.

55. MAR07948, EC 3.1.6.2
   H2O + pregnenolone sulfate -> H+ + pregnenolone + sulfate  (endoplasmic reticulum)
   Genes: STS Closed in the default model.

56. MAR07931, EC 5.3.3.1
   NAD+ + pregnenolone -> H+ + NADH + progesterone  (endoplasmic reticulum)
   Genes: HSD3B1 or HSD3B2 Closed in the default model.

57. MAR07932, EC 1.14.99.10
   H+ + NADPH + O2 + progesterone -> 11-deoxycorticosterone + H2O + NADP+  (endoplasmic reticulum)
   Genes: CYP21A2 Closed in the default model.

58. MAR07937, EC 1.14.99.9
   H+ + NADPH + O2 + progesterone -> 17alpha-hydroxyprogesterone + H2O + NADP+  (endoplasmic reticulum)
   Genes: CYP17A1 Closed in the default model.

59. MAR07950, EC 3.1.6.2
   cholesterol-sulfate + H2O -> cholesterol + H+ + sulfate  (endoplasmic reticulum)
   Genes: STS Closed in the default model.

60. MAR07952, EC 3.1.6.2
   dehydroepiandrosterone sulfate + H2O -> dehydroepiandrosterone + H+ + sulfate  (endoplasmic reticulum)
   Genes: STS Closed in the default model.

61. MAR07965, EC 2.4.1.17
   androsterone + UDP-glucuronate -> androsterone-glucuronide + UDP  (endoplasmic reticulum)
   Genes: UGT2B28 or UGT2B7 or UGT2B17 or UGT1A1 or UGT1A8 or UGT1A10

62. MAR07970, EC 1.1.1.270
   androsterone + H+ + NADPH + 1.5 O2 -> 16alpha-hydroxydehydroepiandrosterone + 2 H2O + NADP+  (endoplasmic reticulum)
   Genes: HSD17B7

63. MAR07971, EC 5.3.3.1
   16alpha-hydroxydehydroepiandrosterone + H+ + NADH -> 5alpha-androstane-3,17-dione + H2O + NAD+  (endoplasmic reticulum)
   Genes: HSD3B1 or HSD3B2 Closed in the default model.

64. MAR07972, EC 5.3.3.1
   16alpha-hydroxydehydroepiandrosterone + H+ + NADPH -> 5alpha-androstane-3,17-dione + H2O + NADP+  (endoplasmic reticulum)
   Genes: HSD3B1 or HSD3B2 Closed in the default model.

65. MAR07973, EC 5.3.3.1
   17alpha-hydroxypregnenolone + NAD+ -> 17alpha-hydroxyprogesterone + H+ + NADH  (cytosol)
   Genes: HSD3B1 or HSD3B2 Closed in the default model.

66. MAR01989, EC 1.14.15.4
   17alpha-hydroxyprogesterone + H+ + NADPH + O2 -> 21-deoxycortisol + H2O + NADP+  (cytosol)
   Genes: CYP11B1 or CYP11B2 Closed in the default model.

67. MAR07974, EC 2.8.2.14
   5-alpha-dihydrotestosterone + PAPS -> 5alpha-dihydrotestosterone-sulfate + H+ + PAP  (cytosol)
   Genes: SULT2A1 Closed in the default model.

68. MAR07978, EC 2.8.2.14
   PAPS + testosterone -> H+ + PAP + testosterone sulfate  (cytosol)
   Genes: SULT2A1 Closed in the default model.

69. MAR07980, EC 2.4.1.17
   etiocholanolone + UDP-glucuronate -> etiocholan-3alpha-ol-17-one 3-glucuronide + UDP  (endoplasmic reticulum)
   Genes: UGT1A1 or UGT1A8 or UGT1A10

70. MAR07987, EC 2.4.1.17
   5-alpha-dihydrotestosterone + UDP-glucuronate -> 5alpha-dihydrotestosterone-glucuronide + UDP  (endoplasmic reticulum)
   Genes: UGT2B28 or UGT2B4 or UGT1A1 or UGT1A8 or UGT1A10 Closed in the default model.

71. UDP-Glucuronosyltransferase 1-10 Precursor, Microsomal, EC 2.4.1.17
   bilirubin + UDP-glucuronate -> bilirubin-monoglucuronoside + UDP  (endoplasmic reticulum)
   Genes: UGT1A8
   Evidence: PMID 7945246 Closed in the default model.

72. Hydroxylation of Androst-4-Ene-3, 17-Dione, EC 1.14.14.1
   4-androstene-3,17-dione + H+ + NADPH + O2 -> H2O + NADP+ + 19-Hydroxyandrost-4-Ene-3,17-Dione  (cytosol)
   Genes: CYP2D6
   Evidence: PMID 21962087 Closed in the default model.

73. ESTR2r, EC 6.2.1.2
   16alpha-hydroxyestrone + H+ + NADH -> estriol + NAD+  (endoplasmic reticulum) Closed in the default model.